A KEGG organism pathway
Organism: Limihaloglobus sulfuriphilus (Prokaryotes > Bacteria > Planctomycetota > Limihaloglobus)
Genes are placed on KEGG's reference pathway by orthology. The organism may not use every step.
Only part of this genome's gene assignments is listed here.

Reaction sequence 1
Step 1: D-Ribulose 5-phosphate => D-Arabinose 5-phosphate. D-Arabinose 5-phosphate <=> D-Ribulose 5-phosphate (R01530, EC 5.3.1.13). Catalysed by arabinose-5-phosphate isomerase: kdsD (SMSP2_02254).
Step 2: D-Arabinose 5-phosphate => 3-Deoxy-D-manno-octulosonate 8-phosphate. 3-Deoxy-D-manno-octulosonate 8-phosphate + Orthophosphate <=> Phosphoenolpyruvate + D-Arabinose 5-phosphate + H2O (R03254, EC 2.5.1.55). Catalysed by 2-dehydro-3-deoxyphosphooctonate aldolase (KDO 8-P synthase): kdsA (SMSP2_00960).
Step 3: 3-Deoxy-D-manno-octulosonate 8-phosphate => 3-Deoxy-D-manno-octulosonate. 3-Deoxy-D-manno-octulosonate 8-phosphate + H2O <=> 3-Deoxy-D-manno-octulosonate + Orthophosphate (R03350, EC 3.1.3.45). Catalysed by 3-deoxy-D-manno-octulosonate 8-phosphate phosphatase (KDO 8-P phosphatase): kdsC (SMSP2_02255).
Step 4: 3-Deoxy-D-manno-octulosonate => CMP-3-deoxy-D-manno-octulosonate. CTP + 3-Deoxy-D-manno-octulosonate <=> Diphosphate + CMP-3-deoxy-D-manno-octulosonate (R03351, EC 2.7.7.38). Catalysed by 3-deoxy-manno-octulosonate cytidylyltransferase (CMP-KDO synthetase): kpsU (SMSP2_01457).

Reaction sequence 2
Step 1: UDP-glucose => UDP-glucuronate. UDP-glucose + H2O + 2 NAD+ <=> UDP-glucuronate + 2 NADH + 2 H+ (R00286, EC 1.1.1.22). Catalysed by UDPglucose 6-dehydrogenase: tuaD (SMSP2_01691).
Step 2: UDP-glucuronate <=> UDP-D-galacturonate (R01385, EC 5.1.3.6). Catalysed by UDP-glucuronate 4-epimerase: rfbB (SMSP2_01889).

Reaction sequence 3 (genes listed for only part of it)
Step 1: D-Fructose 6-phosphate => D-Glucosamine 6-phosphate. L-Glutamine + D-Fructose 6-phosphate <=> L-Glutamate + D-Glucosamine 6-phosphate (R00768, EC 2.6.1.16). Catalysed by glutamine---fructose-6-phosphate transaminase (isomerizing): glmS (SMSP2_01653).
Step 2: D-Glucosamine 6-phosphate => alpha-D-Glucosamine 1-phosphate. Reaction R02060.
Step 3: alpha-D-Glucosamine 1-phosphate => N-Acetyl-alpha-D-glucosamine 1-phosphate. Reaction R05332.
Step 4: N-Acetyl-alpha-D-glucosamine 1-phosphate => UDP-N-acetyl-alpha-D-glucosamine. UTP + N-Acetyl-alpha-D-glucosamine 1-phosphate <=> Diphosphate + UDP-N-acetyl-alpha-D-glucosamine (R00416, EC 2.7.7.23). Catalysed by UDP-N-acetylglucosamine/UDP-N-acetylgalactosamine diphosphorylase: SMSP2_02405.
Step 5: UDP-N-acetyl-alpha-D-glucosamine => UDP-N-acetyl-3-(1-carboxyvinyl)-D-glucosamine. Phosphoenolpyruvate + UDP-N-acetyl-alpha-D-glucosamine <=> UDP-N-acetyl-3-(1-carboxyvinyl)-D-glucosamine + Orthophosphate (R00660, EC 2.5.1.7). Catalysed by UDP-N-acetylglucosamine 1-carboxyvinyltransferase: murA (SMSP2_02315).
Step 6: UDP-N-acetyl-3-(1-carboxyvinyl)-D-glucosamine => UDP-N-acetylmuramate. UDP-N-acetylmuramate + NAD+ <=> UDP-N-acetyl-3-(1-carboxyvinyl)-D-glucosamine + NADH + H+ (R03191, EC 1.3.1.98). Catalysed by UDP-N-acetylmuramate dehydrogenase: murB (SMSP2_01587). Alternatively: UDP-N-acetylmuramate + NADP+ <=> UDP-N-acetyl-3-(1-carboxyvinyl)-D-glucosamine + NADPH + H+ (R03192, EC 1.3.1.98). Catalysed by UDP-N-acetylmuramate dehydrogenase: murB.

Reaction sequence 4 (genes listed for only part of it)
Step 1: UDP-N-acetyl-alpha-D-glucosamine => UDP-N-acetyl-2-amino-2-deoxy-D-glucuronate. UDP-N-acetyl-alpha-D-glucosamine + 2 NAD+ + H2O <=> UDP-N-acetyl-2-amino-2-deoxy-D-glucuronate + 2 NADH + 2 H+ (R00421, EC 1.1.1.136). Catalysed by UDP-N-acetyl-D-glucosamine dehydrogenase: wbpA (SMSP2_01893).
Step 2: UDP-N-acetyl-2-amino-2-deoxy-D-glucuronate => UDP-2-acetamido-2-deoxy-alpha-D-ribo-hex-3-uluronate. UDP-N-acetyl-2-amino-2-deoxy-D-glucuronate + NAD+ <=> UDP-2-acetamido-2-deoxy-alpha-D-ribo-hex-3-uluronate + NADH + H+ (R10140, EC 1.1.1.335). Catalysed by UDP-N-acetyl-2-amino-2-deoxyglucuronate dehydrogenase: wbpB (SMSP2_01883); UDP-N-acetyl-2-amino-2-deoxyglucuronate dehydrogenase: ycjS_4 (SMSP2_00900).
Step 3: UDP-2-acetamido-2-deoxy-alpha-D-ribo-hex-3-uluronate => UDP-2-acetamido-3-amino-2,3-dideoxy-alpha-D-glucuronate. Reaction R10141.
Step 4: UDP-2-acetamido-3-amino-2,3-dideoxy-alpha-D-glucuronate => UDP-2,3-diacetamido-2,3-dideoxy-alpha-D-glucuronate. Acetyl-CoA + UDP-2-acetamido-3-amino-2,3-dideoxy-alpha-D-glucuronate <=> CoA + UDP-2,3-diacetamido-2,3-dideoxy-alpha-D-glucuronate (R10100, EC 2.3.1.201). Catalysed by UDP-2-acetamido-3-amino-2,3-dideoxy-glucuronate N-acetyltransferase: wbpD (SMSP2_01882).
Step 5: UDP-2,3-diacetamido-2,3-dideoxy-alpha-D-glucuronate => UDP-2,3-diacetamido-2,3-dideoxy-alpha-D-mannuronate. Reaction R09600.

Reaction sequence 5 (genes listed for only part of it)
Step 1: D-Fructose 6-phosphate <=> D-Mannose 6-phosphate. D-Mannose 6-phosphate <=> D-Fructose 6-phosphate (R00772, EC 5.3.1.8). Catalysed by mannose-6-phosphate isomerase: gmuF (SMSP2_00160).
Step 2: D-Mannose 6-phosphate <=> D-Mannose 1-phosphate (R01818, EC 5.4.2.8). Catalysed by phosphomannomutase: algC (SMSP2_01735), glmM (SMSP2_02839).
Step 3: D-Mannose 1-phosphate => GDP-mannose. Reaction R00885.
Step 4: GDP-mannose => GDP-4-dehydro-6-deoxy-D-mannose. Reaction R00888.
Step 5: GDP-4-dehydro-6-deoxy-D-mannose => GDP-4-amino-4,6-dideoxy-alpha-D-mannose. GDP-4-amino-4,6-dideoxy-alpha-D-mannose + 2-Oxoglutarate <=> GDP-4-dehydro-6-deoxy-D-mannose + L-Glutamate (R10460, EC 2.6.1.102). Catalysed by perosamine synthetase: fdtB_1 (SMSP2_00901), arnB (SMSP2_01654).

Further reactions
- N-Acetyl-alpha-D-galactosamine 1-phosphate => UDP-N-acetyl-D-galactosamine. UTP + N-Acetyl-alpha-D-galactosamine 1-phosphate <=> Diphosphate + UDP-N-acetyl-D-galactosamine (R10183, EC 2.7.7.83). Catalysed by UDP-N-acetylglucosamine/UDP-N-acetylgalactosamine diphosphorylase: SMSP2_02405.
- dTDP-4-dehydro-beta-L-rhamnose => dTDP-L-rhamnose. dTDP-L-rhamnose + NADP+ <=> dTDP-4-dehydro-beta-L-rhamnose + NADPH + H+ (R02777, EC 1.1.1.133). Catalysed by dTDP-4-dehydrorhamnose reductase: rfbD (SMSP2_02399).
- alpha-D-Glucose => alpha-D-Glucose 6-phosphate. ATP + alpha-D-Glucose <=> ADP + alpha-D-Glucose 6-phosphate (R01786, EC 2.7.1.2). Catalysed by glucokinase: glk (SMSP2_02807); glucokinase: glcK (SMSP2_00336).
- alpha-D-Galactose => alpha-D-Galactose 1-phosphate. ATP + alpha-D-Galactose <=> ADP + alpha-D-Galactose 1-phosphate (R01092, EC 2.7.1.6). Catalysed by galactokinase: galK_1 (SMSP2_01028), galK_2 (SMSP2_02292).
- UDP-N-acetyl-alpha-D-glucosamine <=> UDP-N-acetyl-D-mannosamine (R00420, EC 5.1.3.14). Catalysed by UDP-N-acetylglucosamine 2-epimerase (non-hydrolysing): wbpI (SMSP2_01884).
- UDP-glucose <=> UDP-alpha-D-galactose (R00291, EC 5.1.3.2). Catalysed by UDP-glucose 4-epimerase: galE (SMSP2_00339), SMSP2_01188, strE (SMSP2_01246).
- alpha-D-Glucose 6-phosphate <=> D-Fructose 6-phosphate (R13199, EC 5.3.1.9). Catalysed by glucose-6-phosphate isomerase: pgi_1 (SMSP2_01907), pgi_2 (SMSP2_02299).
- N-Acetyl-D-galactosamine => N-Acetyl-alpha-D-galactosamine 1-phosphate. N-Acetyl-D-galactosamine + ATP <=> N-Acetyl-alpha-D-galactosamine 1-phosphate + ADP (R08967, EC 2.7.1.157). Catalysed by N-acetylgalactosamine kinase: galK_1.

The pathway described above: Biosynthesis of nucleotide sugars - Limihaloglobus sulfuriphilus
KEGG pathway pbas01250
Class: Pathway map

Modules complete in this genome
- CMP-KDO biosynthesis, ribulose-5P => CMP-KDO (M00063)
- UDP-GlcA/GalA biosynthesis, UDP-Glc => UDP-GlcA => UDP-GalA (M00999)
